One subsystem of Achromobacter xylosoxidans GCF_002192705.1 (cristalzucsd/Achromobacter_xylosoxidans), a genome-scale metabolic model of Achromobacter xylosoxidans: 6 reactions.
The model file names no subsystems; reactions are grouped by the subsystem or pathway that their identifiers have in BiGG, VMH, KEGG or MetaCyc, so a group may be only a fragment of its pathway.

Boundary reactions, cytoplasm, leaves the system: S-Adenosyl-4-methylthio-2-oxobutanoate; 5'-deoxyribose; Oxamate; Aminoacetaldehyde; P-Cresol; (2R,4S)-2-methyl-2,3,3,4-tetrahydroxytetrahydrofuran.

Subsystem: Intracellular demand